One subsystem of Path2Models BMID000000141577, a genome-scale metabolic model of Bordetella bronchiseptica (strain ATCC BAA-588 / NCTC 13252 / RB50): 57 reactions and 103 genes.
The model assigns no subsystems; reactions are grouped by the KEGG pathway of their KEGG reaction, so a group may be only a fragment of its pathway. Arrows are two-way because the pipeline did not curate directions.

1. 2-(Nomega-L-arginino)succinate arginine-lyase (fumarate-forming), EC 4.3.2.1
   L-argininium(1+) + fumarate(2-) <-> (N(omega)-L-arginino)succinate(1-)  (intracellular)
   Genes: BB2507 or BB3869 or MetaCyc_BB2507_MONOMER or MetaCyc_BB3869_MONOMER

2. L-Citrulline:L-aspartate ligase (AMP-forming), EC 6.3.4.5
   H(+) + diphosphate(3-) + AMP + (N(omega)-L-arginino)succinate(1-) <-> L-citrulline zwitterion + ATP + L-aspartate(1-)  (intracellular)
   Genes: BB1986 or MetaCyc_BB1986_MONOMER

3. N-acetyl-L-citrulline amidohydrolase, EC 3.5.1.16, 3.5.1.-
   H2O + N-acetyl-L-citrullinate <-> L-citrulline zwitterion + acetate  (intracellular)
   Genes: BB3775 or BB4791 or MetaCyc_BB4791_MONOMER

4. N2-Acetyl-L-ornithine amidohydrolase, EC 3.5.1.14, 3.5.1.16
   H2O + N(2)-acetyl-L-ornithine zwitterion <-> L-ornithinium(1+) + acetate  (intracellular)
   Genes: BB3775 or BB4791 or BB4426 or MetaCyc_BB4791_MONOMER

5. L-Arginine amidinohydrolase, EC 3.5.3.1
   H2O + L-argininium(1+) <-> L-ornithinium(1+) + urea  (intracellular)
   Genes: BB0835 or MetaCyc_BB2645_MONOMER or MetaCyc_BB1420_MONOMER or MetaCyc_BB0835_MONOMER

6. N2-Acetyl-L-ornithine:L-glutamate N-acetyltransferase, EC 2.3.1.35
   L-ornithinium(1+) + N-acetyl-L-glutamate(2-) <-> N(2)-acetyl-L-ornithine zwitterion + L-glutamate  (intracellular)
   Genes: BB4426 or BB3775 or BB4791 or MetaCyc_BB4426_MONOMER

7. N2-Acetyl-L-ornithine:2-oxoglutarate aminotransferase, EC 2.6.1.11
   2-oxoglutarate + N(2)-acetyl-L-ornithine zwitterion <-> 2-acetamido-5-oxopentanoate + L-glutamate  (intracellular)
   Genes: BB1988 or BB4951 or MetaCyc_BB1988_MONOMER

8. N-acetyl-L-glutamate-5-semialdehyde:NADP+ 5-oxidoreductase (phosphrylating), EC 1.2.1.38
   H(+) + N-acetyl-L-gamma-glutamyl phosphate(3-) + NADPH <-> 2-acetamido-5-oxopentanoate + NADP(+) + phosphate  (intracellular)
   Genes: BB4355 or MetaCyc_BB4355_MONOMER

9. L-Glutamate:NADP+ oxidoreductase (deaminating), EC 1.4.1.13, 1.4.1.2, 1.4.1.3, 1.4.1.4
   H2O + NADP(+) + L-glutamate <-> H(+) + NH4(+) + 2-oxoglutarate + NADPH  (intracellular)
   Genes: BB2646 or BB4535 or BB1045 or BB3306 or BB3570 or BB4722 or BB4840 or BB4841 or MetaCyc_BB2646_MONOMER or MetaCyc_BB4535_MONOMER

10. L-glutamate:NAD+ oxidoreductase (deaminating), EC 1.4.1.2, 1.4.1.3, 1.4.1.4
   H2O + NAD(+) + L-glutamate <-> H(+) + NADH(2-) + NH4(+) + 2-oxoglutarate  (intracellular)
   Genes: BB2646 or BB4535 or BB1045 or BB3306 or BB3570 or BB4722 or BB4840 or BB4841

11. L-Ornithine:2-oxo-acid aminotransferase, EC 2.6.1.13
   L-ornithinium(1+) + 2-oxoglutarate <-> L-glutamic 5-semialdehyde zwitterion + L-glutamate  (intracellular)
   Genes: BB0834 or MetaCyc_BB0834_MONOMER

12. L-Glutamate 5-semialdehyde:NAD+ oxidoreductase, EC 1.5.1.12
   H2O + L-glutamic 5-semialdehyde zwitterion + NAD(+) <-> 2 H(+) + NADH(2-) + L-glutamate  (intracellular)
   Genes: BB2024

13. L-Glutamate:ammonia ligase (ADP-forming), EC 6.3.1.2
   H(+) + L-glutamine zwitterion + ADP + phosphate <-> NH4(+) + ATP + L-glutamate  (intracellular)
   Genes: BB2954 or MetaCyc_BB2954_MONOMER

14. (S)-1-pyrroline-5-carboxylate:NAD+ oxidoreductase, EC 1.5.1.-, 1.5.1.12
   2 H2O + (S)-1-pyrroline-5-carboxylate + NAD(+) <-> H(+) + NADH(2-) + L-glutamate  (intracellular)
   Genes: BB2024 or MetaCyc_BB2024_MONOMER

15. (S)-1-pyrroline-5-carboxylate:NADP+ oxidoreductase, EC 1.5.1.12
   2 H2O + (S)-1-pyrroline-5-carboxylate + NADP(+) <-> H(+) + NADPH + L-glutamate  (intracellular)
   Genes: BB2024

16. acetyl-CoA:L-glutamate N-acetyltransferase, EC 2.1.4.1, 2.3.1.1
   H(+) + CoA + N-acetyl-L-glutamate(2-) <-> acetyl-CoA(4-) + L-glutamate  (intracellular)
   Genes: BB4426 or MetaCyc_BB4426_MONOMER or MetaCyc_BB3404_MONOMER

17. L-erythro-4-hydroxyglutamate:2-oxoglutarate aminotransferase, EC 2.6.1.1, 2.6.1.23
   2-oxoglutarate + 4-hydroxy-L-glutamate(1-) <-> L-glutamate + D-4-hydroxy-2-oxoglutarate  (intracellular)
   Genes: BB1045 or BB3306 or BB3570 or BB4722 or BB0169 or BB0333

18. D-Aspartate:2-oxoglutarate aminotransferase, EC 2.6.1.21
   4-hydroxy-L-glutamate(1-) + oxaloacetate <-> D-4-hydroxy-2-oxoglutarate + D-aspartate(1-)  (intracellular)
   Genes: BB0169 or BB0333 or BB1045 or BB3306 or BB3570 or BB4722

19. ATP:L-glutamate 5-phosphotransferase, EC 2.7.2.11
   ATP + L-glutamate <-> L-gamma-glutamyl phosphate(2-) + ADP  (intracellular)
   Genes: BB0311 or MetaCyc_BB0311_MONOMER

20. L-glutamate-5-semialdehyde:NADP+ 5-oxidoreductase (phosphorylating), EC 1.2.1.41
   H(+) + L-gamma-glutamyl phosphate(2-) + NADPH <-> L-glutamic 5-semialdehyde zwitterion + NADP(+) + phosphate  (intracellular)
   Genes: BB3380 or MetaCyc_BB3380_MONOMER

21. R03314
   H(+) + H2O + (S)-1-pyrroline-5-carboxylate <-> L-glutamic 5-semialdehyde zwitterion  (intracellular)

22. L-Proline:NADP+ 5-oxidoreductase, EC 1.5.1.2
   2 H(+) + (S)-1-pyrroline-5-carboxylate + NADPH <-> L-proline + NADP(+)  (intracellular)
   Genes: BB2376 or BB2911 or BB2024 or MetaCyc_BB2376_MONOMER or MetaCyc_BB2911_MONOMER

23. trans-4-Hydroxy-L-proline:NADP+ 5-oxidoreductase, EC 1.5.1.12, 1.5.1.2
   H(+) + H(+) + NADPH + 1-pyrroline-3-hydroxy-5-carboxylate <-> NADP(+) + trans-4-hydroxy-L-proline zwitterion  (intracellular)
   Genes: BB2376 or BB2911

24. trans-4-Hydroxy-L-proline:NAD+ 5-oxidoreductase, EC 1.5.1.12, 1.5.1.2
   H(+) + H(+) + NADH(2-) + 1-pyrroline-3-hydroxy-5-carboxylate <-> NAD(+) + trans-4-hydroxy-L-proline zwitterion  (intracellular)
   Genes: BB2376 or BB2911

25. trans-4-Hydroxy-L-proline:(acceptor) oxidoreductase, EC 1.5.-.-, 1.5.1.12, 1.5.99.8
   H(+) + FADH2 + 1-pyrroline-3-hydroxy-5-carboxylate <-> trans-4-hydroxy-L-proline zwitterion + FAD  (intracellular)
   Genes: BB2376 or BB2911

26. L-Proline:NAD+ 5-oxidoreductase, EC 1.5.1.2, 1.5.99.8
   H(+) + H(+) + NADH(2-) + (S)-1-pyrroline-5-carboxylate <-> L-proline + NAD(+)  (intracellular)
   Genes: BB2376 or BB2911 or BB2024

27. L-1-Pyrroline-3-hydroxy-5-carboxylate:NAD+ oxidoreductase, EC 1.5.1.-, 1.5.1.12
   2 H2O + NAD(+) + 1-pyrroline-3-hydroxy-5-carboxylate <-> H(+) + NADH(2-) + 4-hydroxy-L-glutamate(1-)  (intracellular)
   Genes: BB2024

28. L-1-Pyrroline-3-hydroxy-5-carboxylate:NADP+ oxidoreductase, EC 1.5.1.12
   2 H2O + NADP(+) + 1-pyrroline-3-hydroxy-5-carboxylate <-> H(+) + 4-hydroxy-L-glutamate(1-) + NADPH  (intracellular)
   Genes: BB2024

29. L-erythro-4-Hydroxyglutamate:NAD+ oxidoreductase, EC 1.5.1.12, 1.5.99.8
   H2O + L-4-hydroxyglutamate semialdehyde + NAD(+) <-> 2 H(+) + NADH(2-) + 4-hydroxy-L-glutamate(1-)  (intracellular)
   Genes: BB2024

30. R07417, EC 1.2.1.-
   H(+) + H(+) + NADH(2-) + 4-(L-gamma-glutamylamino)butanoate <-> gamma-glutamyl-gamma-aminobutyraldehyde + H2O + NAD(+)  (intracellular)
   Genes: BB1875 or BB2647

31. R07418, EC 1.2.1.-
   2 H(+) + 4-(L-gamma-glutamylamino)butanoate + NADPH <-> gamma-glutamyl-gamma-aminobutyraldehyde + H2O + NADP(+)  (intracellular)
   Genes: BB1875 or BB2647

32. 4-Aminobutyraldehyde:NAD+ oxidoreductase, EC 1.2.1.3
   H2O + 4-ammoniobutanal + NADP(+) <-> 2 H(+) + 4-aminobutanoate + NADPH  (intracellular)
   Genes: BB0651 or BB0677 or BB0744 or BB1563 or BB2388 or BB4643 or BB4965

33. 4-aminobutanal:NAD+ 1-oxidoreductase, EC 1.2.1.-, 1.2.1.19, 1.2.1.3
   H2O + 4-ammoniobutanal + NAD(+) <-> 2 H(+) + NADH(2-) + 4-aminobutanoate  (intracellular)
   Genes: BB0651 or BB0677 or BB0744 or BB1563 or BB2388 or BB4643 or BB4965

34. N4-Acetylaminobutanal:NAD+ oxidoreductase, EC 1.2.1.3
   2 H(+) + NADH(2-) + 4-acetamidobutanoate <-> 4-acetamidobutanal + H2O + NAD(+)  (intracellular)
   Genes: BB0651 or BB0677 or BB0744 or BB1563 or BB2388 or BB4643 or BB4965 or MetaCyc_BB2388_MONOMER or MetaCyc_BB0651_MONOMER or MetaCyc_BB2647_MONOMER or MetaCyc_BB4643_MONOMER

35. N-succinyl-L-glutamate 5-semialdehyde:NAD+ oxidoreductase, EC 1.2.1.71
   2 H(+) + NADH(2-) + N-(3-carboxylatopropanoyl)-L-glutamate(3-) <-> N-succinyl-L-glutamic 5-semialdehyde(2-) + H2O + NAD(+)  (intracellular)
   Genes: MetaCyc_BB0744_MONOMER

36. N2-succinyl-L-ornithine:2-oxoglutarate 5-aminotransferase, EC 2.6.1.81
   N(2)-succinyl-L-ornithinate(1-) + 2-oxoglutarate <-> N-succinyl-L-glutamic 5-semialdehyde(2-) + L-glutamate  (intracellular)
   Genes: MetaCyc_BB4951_MONOMER

37. L-Glutamine amidohydrolase, EC 1.4.1.13, 1.4.7.1, 3.5.1.2, 3.5.1.38, 4.3.3.6, 6.3.5.4, 6.3.5.5
   H2O + L-glutamine zwitterion <-> NH4(+) + L-glutamate  (intracellular)
   Genes: BB2954

38. N-succinyl-L-glutamate amidohydrolase, EC 3.5.1.96
   succinate(2-) + L-glutamate <-> N-(3-carboxylatopropanoyl)-L-glutamate(3-) + H2O  (intracellular)
   Genes: MetaCyc_BB2668_MONOMER

39. Urea amidohydrolase, EC 3.5.1.5
   2 H(+) + urea + H2O <-> CO(2) + 2 NH4(+)  (intracellular)
   Genes: BB4323 or BB4324 or BB4326 or MetaCyc_BB4323_MONOMER or MetaCyc_BB4324_MONOMER or MetaCyc_BB4326_MONOMER

40. L-arginine carboxy-lyase (agmatine-forming), EC 4.1.1.19
   H(+) + L-argininium(1+) <-> CO(2) + agmatinium(2+)  (intracellular)
   Genes: BB0850 or MetaCyc_BB0850_MONOMER

41. Agmatine amidinohydrolase, EC 3.5.3.11
   H2O + agmatinium(2+) <-> urea + putrescine  (intracellular)
   Genes: BB1420 or BB2707 or MetaCyc_BB2707_MONOMER

42. N-Acetylputrescine acetylhydrolase, EC 3.5.1.62
   putrescine + acetate <-> N-acetylputrescinium + H2O  (intracellular)
   Genes: MetaCyc_BB1013_MONOMER or MetaCyc_BB1878_MONOMER

43. Creatine amidinohydrolase, EC 3.5.3.3
   H2O + creatine zwitterion <-> urea + sarcosine  (intracellular)

44. N-Carbamoylsarcosine amidohydrolase, EC 3.5.1.59
   2 H(+) + N-carbamoylsarcosinate + H2O <-> CO(2) + NH4(+) + sarcosine  (intracellular)

45. carboxyspermidine carboxy-lyase (spermidine-forming), EC 4.1.1.-, 4.1.1.96
   H(+) + carboxyspermidine <-> spermidine(3+) + CO(2)  (intracellular)
   Genes: BB4118

46. carboxynorspermidine carboxy-lyase (norspermidine-forming), EC 4.1.1.-, 4.1.1.96
   H(+) + carboxynorspermidine <-> CO(2) + bis(3-azaniumylpropyl)azanium  (intracellular)
   Genes: BB4118 or MetaCyc_BB4118_MONOMER

47. ATP:carbamate phosphotransferase, EC 2.7.2.2
   2 H(+) + carbamoyl phosphate(2-) + ADP <-> CO(2) + NH4(+) + ATP  (intracellular)

48. N2-succinyl-L-arginine iminohydrolase (decarboxylating), EC 2.6.1.69, 3.5.3.23
   2 H(+) + N(2)-(3-carboxylatopropionyl)-L-arginine(1-) + 2 H2O <-> N(2)-succinyl-L-ornithinate(1-) + CO(2) + 2 NH4(+)  (intracellular)

49. 4-Guanidinobutanamide amidohydrolase, EC 3.5.1.4
   H2O + 4-guanidiniumylbutanamide(1+) <-> 4-guanidinobutanoic acid zwitterion + NH4(+)  (intracellular)
   Genes: BB3200 or BB3382 or BB4111 or BB4983 or MetaCyc_BB3200_MONOMER

50. L-ornithine ammonia-lyase (cyclizing; L-proline-forming), EC 4.3.1.12
   L-ornithinium(1+) <-> L-proline + NH4(+)  (intracellular)
   Genes: BB1012 or BB1588 or BB2158 or BB4648 or MetaCyc_BB2158_MONOMER or MetaCyc_BB4648_MONOMER or MetaCyc_BB1012_MONOMER

51. Creatinine iminohydrolase, EC 3.5.4.1, 3.5.4.21
   H(+) + creatinine + H2O <-> NH4(+) + N-methylhydantoin  (intracellular)

52. N-Methylimidazolidine-2,4-dione amidohydrolase (ATP-hydrolysing), EC 3.5.2.14
   2 H(+) + N-carbamoylsarcosinate + ADP + phosphate <-> N-methylhydantoin + 2 H2O + ATP  (intracellular)
   Genes: BB0318 or BB0319 or BB3571 or BB3572 or BB3858 or BB3859 or MetaCyc_BB3571_MONOMER

53. L-proline:(acceptor) oxidoreductase, EC 1.5.99.8
   H(+) + AH2 + (S)-1-pyrroline-5-carboxylate <-> L-proline + an oxidized electron acceptor  (intracellular)
   Genes: BB2024 or BB2376 or BB2911 or MetaCyc_BB2024_MONOMER

54. R00135, EC 3.4.11.5
   H2O + a peptide <-> L-proline + a peptide  (intracellular)
   Genes: BB0509

55. Carbamoyl-phosphate:L-ornithine carbamoyltransferase, EC 2.1.3.3
   H(+) + L-citrulline zwitterion + phosphate <-> L-ornithinium(1+) + carbamoyl phosphate(2-)  (intracellular)
   Genes: MetaCyc_BB1987_MONOMER

56. ATP:N-acetyl-L-glutamate 5-phosphotransferase, EC 2.7.2.8
   ATP + N-acetyl-L-glutamate(2-) <-> N-acetyl-L-gamma-glutamyl phosphate(3-) + ADP  (intracellular)
   Genes: BB4520 or MetaCyc_BB4520_MONOMER

57. Creatinine amidohydrolase, EC 3.5.2.10
   creatinine + H2O <-> creatine zwitterion  (intracellular)
   Genes: BB1533 or MetaCyc_BB1533_MONOMER

Subsystem: Arginine and proline metabolism